Gut microbiome atlas model msp_0236: Reactions with no subsystem (part 3 of 3)
Organism: [Eubacterium] ventriosum (metagenomic species pangenome msp_0236)
572 reactions.

370. Glycodeoxycholate amidohydrolase, EC 3.5.1.24
   H2O + Glycodeoxycholate ⇌ Glycine + Deoxycholate  (cytosol)

371. glycine-cleavage complex (lipoamide), mitochondrial, EC 1.4.4.2
   Glycine + H+ + Lipoamide ⇌ CO2 + S-aminomethyldihydrolipoamide  (cytosol)

372. Taurodeoxycholate amidohydrolase, EC 3.5.1.24
   H2O + Taurodeoxycholate ⇌ Taurine + Deoxycholate  (cytosol)

373. UDPgalactose:beta-D-galactosyl-1,4-N-acetyl-D-glucosamine, EC 2.4.1.87
   UDP-galactose + N-Acetyllactosamine ⇌ UDP + alpha-D-Galactosyl-1,3-beta-D-galactosyl-1,4-N-acetyl-D-glucosamine  (cytosol)

374. UDPgalactose:beta-D-galactosyl-beta-1,4-N-acetyl-D-glucosaminyl-, EC 2.4.1.87
   UDP-galactose + beta-D-Galactosyl-beta-1,4-N-acetyl-D-glucosaminylglycopeptide ⇌ UDP + alpha-D-Galactosyl-1,3-D-galactosylbeta-1,4-N-acetyglucosaminyl- glycopeptide  (cytosol)

375. ATP:L-methione S-adenosyltransferase, EC 2.5.1.6
   H2O + ATP + Selenomethionine ⇌ Phosphate + PPi + Se-Adenosylselenomethionine  (cytosol)

376. dTDP-6-deoxy-L-mannose:NADP+ 4-oxidoreductase, EC 1.1.1.133
   NADPH + H+ + GDP-4-oxo-L-rhamnose → NADP + GDP-L-rhamnose  (cytosol)

377. rxn03282, EC 1.1.1.1
   NAD + 5beta-Cholestane-3alpha,7alpha,26-triol ⇌ NADH + H+ + 3alpha,7alpha-Dihydroxy-5beta-cholestan-26-al  (cytosol)

378. Se-Adenosylselenohomocysteine hydrolase, EC 3.3.1.1
   H2O + Se-Adenosylselenohomocysteine ⇌ Adenosine + Selenohomocysteine  (cytosol)

379. Bilirubin beta-diglucuronide glucuronosohydrolase, EC 3.2.1.31
   2 H2O + 4 H+ + Bilirubin-bisglucuronoside → 2 Glucuronate + D-Urobilinogen  (cytosol)

380. Bilirubin beta-diglucuronide glucuronosohydrolase, EC 1.-.-.-, 3.2.1.31
   2 H2O + 6 H+ + Bilirubin-bisglucuronoside + Donor ⇌ 2 Glucuronate + D-Urobilinogen + Oxidized donor  (cytosol)

381. Undecaprenyl-diphospho-N-acetylmuramoyl-(N-acetylglucosamine)-, EC 6.3.1.2
   ATP + NH3 + Undecaprenyl-diphospho-N-acetylmuramoyl--N-acetylglucosamine-L-ala-D-glu-meso-2-6-diaminopimeloyl-D-ala-D-ala → ADP + Phosphate + H+ + Undecaprenyl-diphospho-N-acetylmuramoyl-(N-acetylglucosamine)-L-alanyl-D-glutaminyl-meso-2,6-diaminopimeloyl-D-alanyl-D-alanine  (cytosol)

382. Gal-beta1->3GalNAc-beta1->4Gal-beta1->4Glc-beta1->1'Cer, EC 3.2.1.23
   H2O + GA1 → Galactose + GA2  (cytosol)

383. beta-D-Galactosyl-1,4-beta-D-glucosylceramide, EC 3.2.1.52
   H2O + GA2 → N-Acetyl-D-chondrosamine + LacCer  (cytosol)

384. Acylneuraminyl hydrolase, EC 3.2.1.18
   H2O + GQ1 → Neu5Ac + GT1b  (cytosol)

385. rxn03467, EC 3.2.1.18
   H2O + GT1b → Neu5Ac + GD1b  (cytosol)

386. rxn03548, EC 1.1.1.1
   trans-3-Chloro-2-propene-1-ol → 2 H+ + 3-Chloroallyl aldehyde  (cytosol)

387. rxn03549, EC 1.1.1.1
   cis-3-Chloro-2-propene-1-ol → 2 H+ + 3-Chloroallyl aldehyde  (cytosol)

388. 2-Hydroxy-5-methyl-cis,cis-muconic semialdehyde formylhydrolase, EC 3.7.1.9
   H2O + 2-Hydroxy-5-methyl-cis,cis-muconic semialdehyde → Formate + H+ + 2-Oxohex-trans-4-enoate  (cytosol)

389. Formyl-L-methionyl peptide amidohydrolase, EC 3.5.1.88
   H2O + Formyl-L-methionyl peptide ⇌ Formate + H+ + Methionyl peptide  (cytosol)

390. trans-hexaprenyltranstransferase, EC 2.5.1.30
   Isopentenyldiphosphate + all-trans-Hexaprenyl diphosphate → PPi + all-trans-Heptaprenyl diphosphate  (cytosol)

391. rxn12008, EC 2.5.1.-
   Isopentenyldiphosphate + all-trans-Heptaprenyl diphosphate → PPi + Farnesylfarnesylgeraniol  (cytosol)

392. (E)-octaprenyl-diphosphate:isopentenyl-diphosphate, EC 2.5.1.11
   Isopentenyldiphosphate + Farnesylfarnesylgeraniol → PPi + Solanesyl diphosphate  (cytosol)

393. (E)-nonaprenyl-diphosphate:isopentenyl-diphosphatenonaprenyltranstransferase, EC 2.5.1.-
   Isopentenyldiphosphate + Solanesyl diphosphate → PPi + all trans Decaprenyl diphosphate  (cytosol)

394. di-trans,poly-cis-decaprenyl-diphosphate:isopentenyl-diphosphate, EC 2.5.1.31
   Isopentenyldiphosphate + all trans Decaprenyl diphosphate → PPi + Bactoprenyl diphosphate  (cytosol)

395. murein polymerizing transglycosylase 2 (three linked units)
   Undecaprenyl-diphospho-N-acetylmuramoyl--N-acetylglucosamine-L-ala-D-glu-meso-2-6-diaminopimeloyl-D-ala-D-ala + two linked disacharide pentapeptide murein units (uncrosslinked, middle of chain) ⇌ Bactoprenyl diphosphate + three linked disacharide pentapeptide murein units (uncrosslinked, middle of chain)  (cytosol)

396. murein crosslinking transpeptidase 1A:(A2pm->D-ala) (periplasm)
   three linked disacharide pentapeptide murein units (uncrosslinked, middle of chain) ⇌ 2 D-Alanine + three disacharide linked murein units (pentapeptide crosslinked tetrapeptide (A2pm->D-ala) tetrapeptide corsslinked tetrapeptide (A2pm->D-ala)) (middle of chain)  (cytosol)

397. murein D,D-carboxypeptidase (murein5px4p) (periplasm), EC 3.4.16.4
   H2O + two disacharide linked murein units, pentapeptide crosslinked tetrapeptide (A2pm->D-ala) (middle of chain) ⇌ D-Alanine + two disacharide linked murein units, tetrapeptide corsslinked tetrapeptide (A2pm->D-ala) (middle of chain)  (cytosol)

398. murein D,D-carboxypeptidase (murein5px4px4p) (periplasm), EC 3.4.16.4
   H2O + three disacharide linked murein units (pentapeptide crosslinked tetrapeptide (A2pm->D-ala) tetrapeptide corsslinked tetrapeptide (A2pm->D-ala)) (middle of chain) ⇌ D-Alanine + three disacharide linked murein units (tetrapeptide crosslinked tetrapeptide (A2pm->D-ala) & tetrapeptide corsslinked tetrapeptide (A2pm->D-ala)) (middle of chain)  (cytosol)

399. murein D,D-carboxypeptidase (murein5p5p) (periplasm), EC 3.4.16.4
   H2O + two linked disacharide pentapeptide murein units (uncrosslinked, middle of chain) ⇌ D-Alanine + two linked disacharide pentapeptide and tetrapeptide murein units (uncrosslinked, middle of chain)  (cytosol)

400. murein D,D-carboxypeptidase (murein5p4p) (periplasm), EC 3.4.16.4
   H2O + two linked disacharide pentapeptide and tetrapeptide murein units (uncrosslinked, middle of chain) ⇌ D-Alanine + two linked disacharide tetrapeptide murein units (uncrosslinked, middle of chain)  (cytosol)

401. murein D,D-carboxypeptidase (murein5p3p) (periplasm), EC 3.4.16.4
   H2O + two linked disacharide pentapeptide and tripeptide murein units (uncrosslinked, middle of chain) ⇌ D-Alanine + two linked disacharide tetrapeptide and tripeptide murein units (uncrosslinked, middle of chain)  (cytosol)

402. murein L,D-carboxypeptidase (murein4p4p) (periplasm), EC 3.4.17.13
   H2O + two linked disacharide tetrapeptide murein units (uncrosslinked, middle of chain) ⇌ D-Alanine + two linked disacharide tetrapeptide and tripeptide murein units (uncrosslinked, middle of chain)  (cytosol)

403. murein L,D-carboxypeptidase (murein4p3p) (periplasm), EC 3.4.17.13
   H2O + two linked disacharide tetrapeptide and tripeptide murein units (uncrosslinked, middle of chain) ⇌ D-Alanine + two linked disacharide tripeptide murein units (uncrosslinked, middle of chain)  (cytosol)

404. D-alanine-poly(phosphoribitol) ligase, EC 6.1.1.13
   45 ATP + 45 D-Alanine + Prenol-45n teichoic acid → 45 PPi + 45 AMP + Prenol-45n teichoic acid-alanine substituted  (cytosol)

405. murein D,D-endopeptidase (murein5px4p) (periplasm)
   H2O + two disacharide linked murein units, pentapeptide crosslinked tetrapeptide (A2pm->D-ala) (middle of chain) ⇌ two linked disacharide pentapeptide and tetrapeptide murein units (uncrosslinked, middle of chain)  (cytosol)

406. nitric oxide, NAD(P)H2:oxygen oxidoreductase, EC 1.14.12.17
   NADH + 2 O2 + 2 NO → NAD + H+ + 2 Nitrate  (cytosol)

407. Nitrite:(acceptor) oxidoreductase, EC 1.7.99.4
   2 H+ + 2 Cytochrome c2+ + Nitrate → H2O + Nitrite + 2 Cytochrome c3+  (cytosol)

408. nitric oxide, NADPH2:oxygen oxidoreductase, EC 1.14.12.17
   NADPH + 2 O2 + 2 NO → NADP + H+ + 2 Nitrate  (cytosol)

409. L-serine:NADP+ 3-oxidoreductase, EC 1.1.1.276
   NADPH + H+ + 2-Aminomalonate semialdehyde → NADP + L-Serine  (cytosol)

410. Phosphatidylserine syntase (Ecoli), EC 2.7.8.8
   L-Serine + CDP-diacylglycerol → CMP + phosphatidylserine (Ecoli)  (cytosol)

411. Phosphatidylserine decarboxylase (Ecoli), EC 4.1.1.65
   H+ + phosphatidylserine (Ecoli) → CO2 + Phosphatidylethanolamine (Ecoli)  (cytosol)

412. L-iditol:NAD+ 2-oxidoreductase, EC 1.1.1.14
   NADH + H+ + L-Sorbose → NAD + L-Iditol  (cytosol)

413. 5'-ribonucleotide phosphohydrolase, EC 3.1.3.5
   H2O + 5'-Ribonucleotide → Phosphate + H+ + Ribonucleoside  (cytosol)

414. S-prenyl-L-cysteine:oxygen oxidoreductase, EC 1.8.3.5
   H2O + O2 + Prenyl-L-cysteine → H2O2 + L-Cysteine + Prenal  (cytosol)

415. FACOAL140(ISO), EC 6.2.1.3
   ATP + CoA + H+ + fa1 → PPi + AMP + fa1coa  (cytosol)

416. FACOAL150(anteiso), EC 6.2.1.3
   ATP + CoA + H+ + fa4 → PPi + AMP + fa4coa  (cytosol)

417. FACOAL150(ISO), EC 6.2.1.3
   ATP + CoA + H+ + fa3 → PPi + AMP + fa3coa  (cytosol)

418. FACOAL160(ISO), EC 6.2.1.3
   ATP + CoA + H+ + fa6 → PPi + AMP + fa6coa  (cytosol)

419. FACOAL170(anteiso), EC 6.2.1.3
   ATP + CoA + H+ + fa12 → PPi + AMP + fa12coa  (cytosol)

420. FACOAL170(ISO), EC 6.2.1.3
   ATP + CoA + H+ + fa11 → PPi + AMP + fa11coa  (cytosol)

421. Dinucleotide nucleotidohydrolase, EC 3.6.1.9
   H2O + Dinucleotide → 2 Mononucleotide  (cytosol)

422. Acyl phosphate phosphohydrolase, EC 3.6.1.7
   H2O + Acyl phosphate → Phosphate + Carboxylic acid + 2 H+  (cytosol)

423. 3-Acylpyruvate acylhydrolase, EC 3.7.1.5
   H2O + 3-Acylpyruvate → Pyruvate + Carboxylic acid + H+  (cytosol)

424. Secondary_alcohol:NAD+ oxidoreductase, EC 1.1.1.1
   NADH + H+ + Ketone → NAD + Secondary alcohol  (cytosol)

425. primary_alcohol:NADP+ oxidoreductase, EC 1.1.1.2, 1.1.1.71
   NADPH + H+ + RCHO → NADP + 1-Alcohol  (cytosol)

426. 1-Haloalkane halidohydrolase, EC 3.8.1.5
   H2O + 1-Haloalkane ⇌ H+ + 1-Alcohol + Halide  (cytosol)

427. (S)-2-haloacid halidohydrolase, EC 3.8.1.2, 3.8.1.10
   H2O + (S)-2-Haloacid ⇌ 2 H+ + Halide + (R)-2-Hydroxyacid  (cytosol)

428. Orthophosphoric-monoester phosphohydrolase (alkaline optimum), EC 3.1.3.1, 3.1.3.2
   H2O + Phosphate monoester → Phosphate + Alcohol + H+  (cytosol)

429. L-Histidinal:NAD+ oxidoreductase, EC 1.1.1.23
   2 NADH + H+ + L-Histidine → H2O + 2 NAD + L-Histidinal  (cytosol)

430. 2-Lysophosphatidylcholine acylhydrolase, EC 3.1.1.5
   2 H2O + Lecithin → 2 Carboxylic acid + 2 H+ + Glycerophosphocholine  (cytosol)

431. Phosphatidylcholine 2-acylhydrolase, EC 3.1.1.4
   H2O + Lecithin → Carboxylic acid + H+ + 2-Lysolecithin  (cytosol)

432. Phosphatidylcholine 1-acylhydrolase, EC 3.1.1.32
   H2O + Lecithin → Carboxylic acid + H+ + 3-Lysolecithin  (cytosol)

433. 2-Acyl-sn-glycero-3-phosphocholine acylhydrolase, EC 3.1.1.5
   H2O + 3-Lysolecithin → Carboxylic acid + H+ + Glycerophosphocholine  (cytosol)

434. Phosphatidylcholine:retinol-(cellular-retinol-binding-protein), EC 2.3.1.135
   Lecithin + Retinol-(cellular-retinol-binding-protein) ⇌ 3-Lysolecithin + Retinyl-ester-(cellular-retinol-binding-protein)  (cytosol)

435. (S)-2-Hydroxy-acid:oxygen 2-oxidoreductase, EC 1.1.3.15
   O2 + (S)-2-Hydroxyacid → H2O2 + 2-Oxo acid  (cytosol)

436. rxn05778, EC 1.4.1.1, 1.4.1.2, 1.4.1.3, 1.4.1.4, 1.4.1.5, 1.4.1.7, 1.4.1.8, 1.4.1.9, 1.4.1.10, 1.4.1.12, 1.4.1.15, 1.4.1.19, 1.4.1.20
   NADH + NH3 + 2-Oxo acid → H2O + NAD + alpha-Amino acid  (cytosol)

437. rxn05779, EC 1.4.1.1, 1.4.1.2, 1.4.1.3, 1.4.1.4, 1.4.1.5, 1.4.1.7, 1.4.1.8, 1.4.1.9, 1.4.1.10, 1.4.1.12, 1.4.1.15, 1.4.1.19, 1.4.1.20
   NADPH + NH3 + 2-Oxo acid → H2O + NADP + alpha-Amino acid  (cytosol)

438. triacylglycerol acylhydrolase, EC 3.1.1.3, 3.1.1.34, 3.1.1.79
   H2O + Triglyceride → Carboxylic acid + H+ + 1,2-Diacyl-sn-glycerol  (cytosol)

439. 1,2-Diacyl-sn-glycerol acylhydrolase, EC 3.1.1.3
   H2O + 1,2-Diacyl-sn-glycerol → Carboxylic acid + H+ + 2-Glyceride  (cytosol)

440. acyl-[acyl-carrier-protein]:NAD+ oxidoreductase, EC 1.3.1.9
   NADH + H+ + trans-2,3-Dehydroacyl-[acyl-carrier protein] → NAD + Acyl-[acyl-carrier protein]  (cytosol)

441. Acyl-[acyl-carrier protein]:NADP+ oxidoreductase (A-specific), EC 1.3.1.10, 1.3.1.39
   NADPH + H+ + trans-2,3-Dehydroacyl-[acyl-carrier protein] → NADP + Acyl-[acyl-carrier protein]  (cytosol)

442. NADH:ubiquinone oxidoreductase, EC 1.6.5.3
   NADH + H+ + Q → NAD + QH2  (cytosol)

443. N -Carbamoyl-D-amino acid amidohydrolase, EC 3.5.1.77
   H2O + H+ + N-Carbamoyl-D-amino acid ⇌ CO2 + NH3 + D-Amino acid  (cytosol)

444. ATP:protein-L-histidine N(pi)-phosphotransferase, EC 2.7.13.1
   ADP + H+ + Protein N-pros-phosphohistidine → ATP + Protein histidine  (cytosol)

445. UDP-N-acetyl-D-glucosamine:phosphatidylinositol, EC 2.4.1.198
   UDP-N-acetylglucosamine + 1-Phosphatidyl-myo-inositol ⇌ UDP + N-Acetyl-D-glucosaminylphosphatidylinositol  (cytosol)

446. UDPgalactose:beta-D-galactosyl-1,4-N-acetyl-D-glucosaminide, EC 2.4.1.87
   UDP-galactose + beta-D-Galactosyl-1,4-N-acetyl-D-glucosaminyl-R ⇌ UDP + alpha-D-Galactosyl-1,3-beta-D-galactosyl-1,4-N-acetyl-D- glucosaminyl-R  (cytosol)

447. rxn06285, EC 2.1.1.72
   S-Adenosyl-L-methionine + DNA adenine → S-Adenosyl-homocysteine + H+ + DNA 6-methylaminopurine  (cytosol)

448. tRNA-uridine uracilmutase, EC 5.4.99.12
   tRNA uridine → tRNA pseudouridine  (cytosol)

449. Plasmenylcholine 2-acylhydrolase, EC 3.1.1.4
   H2O + Plasmenylcholine → H+ + 1-Alkenylglycerophosphocholine + Alkanate  (cytosol)

450. 1-(1-Alkenyl)-sn-glycero-3-phosphocholine acylhydrolase, EC 3.1.1.5
   H2O + 1-Alkenylglycerophosphocholine → H+ + Glycerophosphocholine + Alkenate  (cytosol)

451. alpha-L-fucoside fucohydrolase, EC 3.2.1.51
   H2O + alpha-L-Fucoside → Alcohol + L-Fucose  (cytosol)

452. (3R)-3-Hydroxyacyl-CoA hydro-lyase, EC 4.2.1.17
   (R)-3-Hydroxyacyl-CoA ⇌ H2O + cis-2,3-Dehydroacyl-CoA  (cytosol)

453. ADP-D-ribosyl-[dinitrogen reductase] ADPribosylhydrolase, EC 3.2.2.24
   H2O + ADP-D-ribosyl-[dinitrogen reductase] ⇌ ADP-D-ribose + [Dinitrogen reductase]  (cytosol)

454. rxn06394, EC 3.2.1.18
   H2O + GM3 → Neu5Ac + LacCer  (cytosol)

455. tRNA-guanine:queuine tRNA-ribosyltransferase, EC 2.4.2.29
   Base Q + tRNA guanine → H+ + Guanine + tRNA queuine  (cytosol)

456. Monoamide of a dicarboxylic acid amidohydrolase, EC 3.5.1.3
   H2O + Monoamide of a dicarboxylic acid → NH3 + Dicarboxylate  (cytosol)

457. Monocarboxylic acid amide amidohydrolase, EC 3.5.1.4
   H2O + Monocarboxylic acid amide → NH3 + Carboxylic acid  (cytosol)

458. NADH:protein-disulfide oxidoreductase, EC 1.8.1.8
   NAD + Protein dithiol → NADH + H+ + Protein disulfide  (cytosol)

459. NADPH:protein-disulfide oxidoreductase, EC 1.8.1.8
   NADP + Protein dithiol ⇌ NADPH + H+ + Protein disulfide  (cytosol)

460. S-(2-Hydroxyacyl)glutathione hydrolase, EC 3.1.2.6
   H2O + S-(2-Hydroxyacyl)glutathione → GSH + 2-Hydroxy carboxylate  (cytosol)

461. arsenate reductase, EC 1.20.4.1
   2 GSH + 2 H+ + Arsenate ⇌ H2O + Oxidized glutathione + Arsenite  (cytosol)

462. (5-Glutamyl)-peptide:amino-acid 5-glutamyltransferase, EC 2.3.2.2
   H+ + Amino acid + (5-L-Glutamyl)-peptide ⇌ Peptide + 5-L-Glutamyl amino acid  (cytosol)

463. (5-Glutamyl)-peptide:amino-acid 5-glutamyltransferase, EC 2.3.2.2
   H+ + Se-Methylselenocysteine + (5-L-Glutamyl)-peptide ⇌ 5-L-Glutamyl-Se-methylselenocysteine + Peptide  (cytosol)

464. Aminoacyl-tRNA aminoacylhydrolase, EC 3.1.1.29
   H2O + N-Substituted aminoacyl-tRNA → H+ + tRNA + N-Substituted amino acid  (cytosol)

465. Digalactosyl-diacylglycerol galactohydrolase, EC 3.2.1.22
   H2O + DGDG → Galactose + MGDG  (cytosol)

466. UDP-N-acetyl-D-glucosamine:N-acetyl-D-glucosaminyl diphosphodolichol, EC 2.4.1.141
   UDP-N-acetylglucosamine + N-Acetyl-D-glucosaminyldiphosphodolichol ⇌ UDP + Chitobiosyldiphosphodolichol  (cytosol)

467. Biotin:apo-[acetyl-CoA:carbondioxide ligase (ADP-forming)] ligase, EC 6.3.4.15
   ATP + H+ + BIOT + Apo-[acetyl-CoA carboxylase] → PPi + AMP + Holo-[acetyl-CoA carboxylase]  (cytosol)

468. UDP-N-acetyl-D-glucosamine:O-glycosyl-glycoprotein, EC 2.4.1.102
   UDP-N-acetylglucosamine + beta-D-Galactosyl-1,3-N-acetyl-D-galactosaminyl-R ⇌ UDP + beta-D-Galactosyl-1,3-(N-acetyl-beta-D-glucosaminyl-1,6)-N-acetyl-D- galactosaminyl-R  (cytosol)

469. rxn06760, EC 3.2.1.18
   H2O + GD1a → Neu5Ac + GM1  (cytosol)

470. D-Galactosyl-N-acetyl-D-galactosaminyl-(N-acetylneuraminyl)-D-, EC 3.2.1.23
   H2O + GM1 → Galactose + GM2  (cytosol)

471. rxn06752, EC 3.2.1.18
   H2O + GM2 → Neu5Ac + GA2  (cytosol)

472. Formate acetyltransferase-glycine, EC 1.97.1.4
   S-Adenosyl-L-methionine + Dihydroflavodoxin + [Formate C-acetyltransferase]-glycine ⇌ L-Methionine + 5'-Deoxyadenosine + Flavodoxin semiquinone + [Formate C-acetyltransferase]-glycin-2-yl radical  (cytosol)

473. Cyanoglycoside glucohydrolase, EC 3.2.1.21
   H2O + Cyanoglycoside → D-Glucose + Cyanohydrin  (cytosol)

474. rxn06889, EC 1.1.1.1
   cis-3-Chloro-2-propene-1-ol → 2 H+ + cis-3-Chloroallyl aldehyde  (cytosol)

475. rubredoxin:superoxide oxidoreductase, EC 1.15.1.2
   2 H+ + O2- + Reduced rubredoxin ⇌ H2O2 + Oxidized rubredoxin  (cytosol)

476. rxn07056, EC 3.5.1.1, 3.5.1.2, 3.5.1.3, 3.5.1.4, 3.5.1.5, 3.5.1.6, 3.5.1.12, 3.5.1.19, 3.5.1.20, 3.5.1.29, 3.5.1.30, 3.5.1.35, 3.5.1.38, 3.5.1.42, 3.5.1.43, 3.5.1.44
   H2O + Amide → NH3 + Carboxylic acid  (cytosol)

477. rxn07059, EC 3.5.3.5, 3.5.3.6, 3.5.3.9, 3.5.3.12, 3.5.3.13
   NH3 + Amide → H2O + H+ + Amidines  (cytosol)

478. rxn07846, EC 4.6.1.-
   2 GTP ⇌ 2 PPi + cdiGMP  (cytosol)

479. 3-oxoacyl-[acyl-carrier-protein] reductase (n-C12:1), EC 1.1.1.100
   NADPH + H+ + 3-oxo-cis-dodec-5-enoyl-[acyl-carrier protein] → NADP + (R)-3-hydroxy-cis-dodec-5-enoyl-[acyl-carrier protein]  (cytosol)

480. 3-oxoacyl-[acyl-carrier-protein] reductase (n-C14:1), EC 1.1.1.100
   NADPH + H+ + 3-oxo-cis-myristol-7-eoyl-[acyl-carrier protein] → NADP + (R)-3-hydroxy-cis-myristol-7-eoyl-[acyl-carrier protein]  (cytosol)

481. 3-oxoacyl-[acyl-carrier-protein] reductase (n-C16:1), EC 1.1.1.100
   NADPH + H+ + 3-oxo-cis-palm-9-eoyl-[acyl-carrier protein] → NADP + (R)-3-hydroxy-cis-palm-9-eoyl-[acyl-carrier protein]  (cytosol)

482. 3-oxoacyl-[acyl-carrier-protein] reductase (n-C18:0), EC 1.1.1.100
   NADPH + H+ + 3-Oxooctadecanoyl-[acyl-carrier protein] → NADP + R-3-Hydroxyoctadecanoyl-acyl-carrierprotein-  (cytosol)

483. 3-oxoacyl-[acyl-carrier-protein] reductase (n-C18:1), EC 1.1.1.100
   NADPH + H+ + 3-oxo-cis-vacc-11-enoyl-[acyl-carrier protein] → NADP + (R)-3-hydroxy-cis-vacc-11-enoyl-[acyl-carrier protein]  (cytosol)

484. 3-oxoacyl-[acyl-carrier-protein] reductase (n-C4:0), EC 1.1.1.100
   NADPH + H+ + Acetoacetyl-ACP → NADP + (R)-3-Hydroxyacyl-[acyl-carrier protein]  (cytosol)

485. Arbutin 6-phosphate glucohydrolase, EC 3.2.1.86
   H2O + Arbutin-6P → D-glucose-6-phosphate + Quinol  (cytosol)

486. allantoate amidohydrolase, EC 3.5.3.9
   2 H2O + 2 H+ + Allantoate → CO2 + 2 NH3 + Ureidoglycolate  (cytosol)

487. enoyl-[acyl-carrier-protein] reductase (NADH) (n-C12:1), EC 1.3.1.9
   NADH + H+ + trans-3-cis-5-dodecenoyl-[acyl-carrier protein] → NAD + cis-dodec-5-enoyl-[acyl-carrier protein]  (cytosol)

488. enoyl-[acyl-carrier-protein] reductase (NADH) (n-C14:1), EC 1.3.1.9
   NADH + H+ + trans-3-cis-7-myristoleoyl-[acyl-carrier protein] → NAD + Tetradecenoyl-ACP  (cytosol)

489. enoyl-[acyl-carrier-protein] reductase (NADH) (n-C16:1), EC 1.3.1.9
   NADH + H+ + trans-3-cis-9-palmitoleoyl-[acyl-carrier protein] → NAD + Hexadecenoyl-ACP  (cytosol)

490. enoyl-[acyl-carrier-protein] reductase (NADH) (n-C18:0), EC 1.3.1.9
   NADH + H+ + trans-octadec-2-enoyl-[acyl-carrier protein] → NAD + Octadecanoyl-ACP  (cytosol)

491. enoyl-[acyl-carrier-protein] reductase (NADH) (n-C18:1), EC 1.3.1.9
   NADH + H+ + trans-3-cis-11-vacceoyl-[acyl-carrier protein] → NAD + Octadecenoyl-ACP  (cytosol)

492. 3-hydroxyacyl-CoA dehydratase (3-hydroxyoctadecanoyl-CoA), EC 4.2.1.17
   H2O + (2E)-Octadecenoyl-CoA → (S)-3-Hydroxyoctadecanoyl-CoA  (cytosol)

493. fatty-acid-CoA ligase (hexanoate transport via vectoral Co-A coupling), EC 6.2.1.3
   ATP + CoA + H+ + Hexanoate → PPi + AMP + Hexanoyl-CoA  (cytosol)

494. Glycerophosphodiester phosphodiesterase (Glycerophosphoserine), EC 3.1.4.46
   H2O + Glycerophosphoserine → L-Serine + Glycerol-3-phosphate  (cytosol)

495. Lysyl-tRNA synthetase, EC 6.1.1.6
   ATP + L-Lysine + H+ + tRNA(Lys) → PPi + AMP + L-Lysine-tRNA (Lys)  (cytosol)

496. murein L,D-carboxypeptidase (murein5px4p) (periplasm), EC 3.4.17.13
   H2O + two disacharide linked murein units, pentapeptide crosslinked tetrapeptide (A2pm->D-ala) (middle of chain) ⇌ Ala-Ala + two disacharide linked murein units, tripeptide crosslinked tetrapeptide (A2pm->D-ala) (middle of chain)  (cytosol)

497. murein L,D-carboxypeptidase (murein5p5p) (periplasm), EC 3.4.17.13
   H2O + two linked disacharide pentapeptide murein units (uncrosslinked, middle of chain) ⇌ Ala-Ala + two linked disacharide pentapeptide and tripeptide murein units (uncrosslinked, middle of chain)  (cytosol)

498. murein L,D-carboxypeptidase (murein5px3p) (periplasm), EC 3.4.17.13
   H2O + two disacharide linked murein units, pentapeptide corsslinked tripeptide (A2pm->A2pm) (middle of chain) ⇌ Ala-Ala + two disacharide linked murein units, tripeptide crosslinked tripeptide (A2pm->A2pm) (middle of chain)  (cytosol)

499. 5'-nucleotidase (dIMP), EC 3.1.3.5
   H2O + dIMP → Phosphate + H+ + Deoxyinosine  (cytosol)

500. Nucleoside triphosphate tripolyhydrolase, EC 3.1.5.1
   H2O + GTP → H+ + Guanosine + Triphosphate  (cytosol)

501. phosphoadenylyl-sulfate reductase (glutaredoxin), EC 1.8.4.8
   3-phosphoadenylylsulfate + glutaredoxin (reduced) → Adenosine 3-5-bisphosphate + Sulfite + glutaredoxin (oxidized)  (cytosol)

502. Adenosine 3',5'-bisphosphate 3'(2')-phosphohydrolase, EC 3.1.3.7
   H2O + Adenosine 3-5-bisphosphate → Phosphate + AMP + H+  (cytosol)

503. polyphosphate kinase, EC 2.7.4.1
   ATP + Phosphate + H+ ⇌ ADP + PPi  (cytosol)

504. UDP-N-acetyl-D-glucosamine pyrophosphohydrolase (periplasm), EC 3.6.1.45
   H2O + UDP-N-acetylglucosamine → UMP + N-Acetyl-D-glucosamine1-phosphate  (cytosol)

505. N-acetyl-D-glucosamine 1-phosphatase (periplasm), EC 3.1.3.10
   H2O + N-Acetyl-D-glucosamine1-phosphate → Phosphate + H+ + N-Acetyl-D-glucosamine  (cytosol)

506. UDPgalactose pyrophosphohydrolase, EC 3.6.1.45
   H2O + UDP-galactose → UMP + D-Galactose 1-phosphate  (cytosol)

507. D-galactose 1-phosphatase, EC 3.1.3.10
   H2O + D-Galactose 1-phosphate → Phosphate + H+ + Galactose  (cytosol)

508. UDP-D-glucuronate pyrophosphohydrolase (periplasm), EC 3.6.1.45
   H2O + UDPglucuronate → UMP + D-Glucuronate 1-phosphate  (cytosol)

509. L-sorbitol dehydrogenase (L-sorbose-producing), EC 1.1.1.14
   NADH + H+ + L-Sorbose → NAD + D-Gulitol  (cytosol)

510. 1,4-alpha-glucan branching enzyme, EC 2.4.1.18
   Amylose ⇌ Glycogen  (cytosol)

511. cpd00155 phosphorylase, EC 2.4.1.1
   Phosphate + H+ + Glycogen ⇌ Glucose-1-phosphate + glycogen(n-1)  (cytosol)

512. glycogen phosphorylase, EC 2.4.1.1
   Phosphate + H+ + branching glycogen ⇌ Glucose-1-phosphate + glycogen(n-1)branch  (cytosol)

513. glycogen synthase (ADPGlc), EC 2.4.1.21
   ADPglucose + glycogen(n-1) ⇌ ADP + Glycogen  (cytosol)

514. 1,4-alpha-glucan branching enzyme (glycogen -> bglycogen), EC 2.4.1.18
   Glycogen ⇌ branching glycogen  (cytosol)

515. glycogen synthase (UDPGlc), EC 2.4.1.11
   UDP-glucose + glycogen(n-1) ⇌ UDP + Glycogen  (cytosol)

516. glutamate-5-semialdehyde dehydrogenase, EC 1.2.1.41
   NADH + L-Glutamyl 5-phosphate ⇌ NAD + Phosphate + L-Glutamate5-semialdehyde  (cytosol)

517. fatty-acid--CoA ligase (octadecynoate), EC 6.2.1.3
   ATP + CoA + H+ + octadecynoate → PPi + AMP + Octadecynoyl-CoA  (cytosol)

518. 3-hydroxyacyl-CoA dehydratase (3-hydroxyhexacosyl-CoA), peroxisomal, EC 4.2.1.17
   H2O + trans-Hexacos-2-enoyl-CoA ⇌ (S)-3-Hydroxyhexacosyl-CoA  (cytosol)

519. 4-amino-5-hydroxymethyl-2-methylpyrimidine synthetase
   AIR → Phosphate + Glycolaldehyde + Toxopyrimidine  (cytosol)

520. cytosine 5-methyltransferase, EC 2.1.1.37
   S-Adenosyl-L-methionine + Cytosine → S-Adenosyl-homocysteine + H+ + 5-Methylcytosine  (cytosol)

521. dihydroxy-acid dehydratase (2,3-dihydroxy-3-methylpentanoate), EC 4.2.1.9
   2,3-Dihydroxy-3-methylvalerate → H2O + (R)-2-Oxo-3-methylpentanoate  (cytosol)

522. alpha-amylase, EC 3.2.1.1
   Starch ⇌ Dextrin  (cytosol)

523. alpha-N-arabinofuranosidase, EC 3.2.1.55
   2 H2O + Arabinan ⇌ 3 L-Arabinose  (cytosol)

524. 3-phytase, EC 3.1.3.8
   H2O + Phytate → Phosphate + H+ + Inositol 1,3,4,5,6-pentakisphosphate  (cytosol)

525. Salicin 6-phosphate glucohydrolase, EC 3.2.1.86
   H2O + Salicin-6P → D-glucose-6-phosphate + Saligenin  (cytosol)

526. xylan 1,4-beta-xylosidase, EC 3.2.1.37
   H2O + 1,4-beta-D-Xylan ⇌ Xylose  (cytosol)

527. fatty-acid--CoA ligase (Iso-C16:1), EC 6.2.1.3
   ATP + CoA + Fatty acid (Iso-C16:1) → PPi + AMP + Iso-C16:1 CoA  (cytosol)

528. fatty-acid--CoA ligase (anteiso-C17:1), EC 6.2.1.3
   ATP + CoA + Fatty acid (Anteiso-C17:1) → PPi + AMP + Anteiso-C17:1 CoA  (cytosol)

529. fatty-acid--CoA ligase (Iso-C17:1), EC 6.2.1.3
   ATP + CoA + Fatty acid (Iso-C17:1) → PPi + AMP + Iso-C17:1 CoA  (cytosol)

530. dCMP deaminase (CMP), EC 3.5.4.12
   H2O + CMP + H+ → NH3 + UMP  (cytosol)

531. NAD kinase (GTP), EC 2.7.1.23
   NAD + GTP → NADP + GDP  (cytosol)

532. NAD kinase (dGTP), EC 2.7.1.23
   NAD + dGTP → NADP + dGDP  (cytosol)

533. NAD kinase (dTTP), EC 2.7.1.23
   NAD + TTP → NADP + dTDP  (cytosol)

534. cob(I)alamin adenosyltransferase, EC 2.5.1.17
   H2O + ATP + Cbl ⇌ Phosphate + PPi + Calomide  (cytosol)

535. Phosphatidylglycerol phosphate phosphatase (Ecoli), EC 3.1.3.27
   H2O + Phosphatidylglycerophosphate → Phosphate + H+ + Phospatidylglycerol (Ecoli)  (cytosol)

536. CDP-glycerol:poly(glycerophosphate) glycerophosphotransferase, EC 2.7.8.12
   45 CDPglycerol + N-Acetyl-beta-D-mannosaminyl-1,4-N-acetyl-D- glucosaminyldiphosphoundecaprenol → 45 CMP + Prenol-45n teichoic acid  (cytosol)

537. isoheptadecanoyl-phosphatidylserine decarboxylase, EC 4.1.1.65
   CO2 + Diisoheptadecanoylphosphatidylethanolamine → 2 H+ + Diisoheptadecanoylphosphatidylserine  (cytosol)

538. anteisoheptadecanoyl-phosphatidylserine decarboxylase, EC 4.1.1.65
   CO2 + Dianteisoheptadecanoylphosphatidylethanolamine → 2 H+ + Dianteisoheptadecanoylphosphatidylserine  (cytosol)

539. isotetradecanoyl-phosphatidylserine decarboxylase, EC 4.1.1.65
   CO2 + Diisotetradecanoylphosphatidylethanolamine → 2 H+ + Diisotetradecanoylphosphatidylserine  (cytosol)

540. isopentadecanoyl-phosphatidylserine decarboxylase, EC 4.1.1.65
   CO2 + Diisopentadecanoylphosphatidylethanolamine → 2 H+ + Diisopentadecanoylphosphatidylserine  (cytosol)

541. anteisopentadecanoyl-phosphatidylserine decarboxylase, EC 4.1.1.65
   CO2 + Dianteisopentadecanoylphosphatidylethanolamine → 2 H+ + Dianteisopentadecanoylphosphatidylserine  (cytosol)

542. isohexadecanoyl-phosphatidylserine decarboxylase, EC 4.1.1.65
   CO2 + Diisohexadecanoylphosphatidylethanolamine → 2 H+ + Diisohexadecanoylphosphatidylserine  (cytosol)

543. palmitoyl-lipoteichoic acid synthesis (n=24), linked, unsubstituted, EC 2.7.8.12
   24 CDPglycerol + Diglucosyl-1,2 dipalmitoylglycerol → 24 CMP + Palmitoyllipoteichoic acid (n=24), linked, unsubstituted  (cytosol)

544. myristoyl-lipoteichoic acid synthesis (n=24), linked, unsubstituted, EC 2.7.8.12
   24 CDPglycerol + Diglucosyl-1,2 dimyristoylglycerol → 24 CMP + Myristoyllipoteichoic acid (n=24), linked, unsubstituted  (cytosol)

545. stearoyl-lipoteichoic acid synthesis (n=24), linked, unsubstituted, EC 2.7.8.12
   24 CDPglycerol + Diglucosyl-1,2 distearoylglycerol → 24 CMP + Stearoyllipoteichoic acid (n=24), linked, unsubstituted  (cytosol)

546. isoheptadecanoyl-lipoteichoic acid synthesis (n=24), linked, unsubstituted, EC 2.7.8.12
   24 CDPglycerol + Diglucosyl-1,2 diisoheptadecanoylglycerol → 24 CMP + Isoheptadecanoyllipoteichoic acid (n=24), linked, unsubstituted  (cytosol)

547. anteisoheptadecanoyl-lipoteichoic acid synthesis (n=24), linked, unsubstituted, EC 2.7.8.12
   24 CDPglycerol + Diglucosyl-1,2 dianteisoheptadecanoylglycerol → 24 CMP + Anteisoheptadecanoyllipoteichoic acid (n=24), linked, unsubstituted  (cytosol)

548. isotetradecanoyl-lipoteichoic acid synthesis (n=24), linked, unsubstituted, EC 2.7.8.12
   24 CDPglycerol + Diglucosyl-1,2 diisotetradecanoylglycerol → 24 CMP + Isotetradecanoyllipoteichoic acid (n=24), linked, unsubstituted  (cytosol)

549. isopentadecanoyl-lipoteichoic acid synthesis (n=24), linked, unsubstituted, EC 2.7.8.12
   24 CDPglycerol + Diglucosyl-1,2 diisopentadecanoylglycerol → 24 CMP + Isopentadecanoyllipoteichoic acid (n=24), linked, unsubstituted  (cytosol)

550. anteisopentadecanoyl-lipoteichoic acid synthesis (n=24), linked, unsubstituted, EC 2.7.8.12
   24 CDPglycerol + Diglucosyl-1,2 dianteisopentadecanoylglycerol → 24 CMP + Anteisopentadecanoyllipoteichoic acid (n=24), linked, unsubstituted  (cytosol)

551. isohexadecanoyl-lipoteichoic acid synthesis (n=24), linked, unsubstituted, EC 2.7.8.12
   24 CDPglycerol + Diglucosyl-1,2 diisohexadecanoylglycerol → 24 CMP + Isohexadecanoyllipoteichoic acid (n=24), linked, unsubstituted  (cytosol)

552. fatty-acid--CoA ligase (Iso-C14:0), EC 6.2.1.3
   ATP + CoA + H+ + fa1 → PPi + AMP + Iso-C14:0 CoA  (cytosol)

553. fatty-acid--CoA ligase (anteiso-C15:0), EC 6.2.1.3
   ATP + CoA + H+ + fa4 → PPi + AMP + Anteiso-C15:0 CoA  (cytosol)

554. fatty-acid--CoA ligase (Iso-C15:0), EC 6.2.1.3
   ATP + CoA + H+ + fa3 → PPi + AMP + Iso-C15:0 CoA  (cytosol)

555. fatty-acid--CoA ligase (Iso-C16:0), EC 6.2.1.3
   ATP + CoA + H+ + fa6 → PPi + AMP + Iso-C16:0 CoA  (cytosol)

556. fatty-acid--CoA ligase (anteiso-C17:0), EC 6.2.1.3
   ATP + CoA + H+ + fa12 → PPi + AMP + Anteiso-C17:0 CoA  (cytosol)

557. fatty-acid--CoA ligase (Iso-C17:0), EC 6.2.1.3
   ATP + CoA + H+ + fa11 → PPi + AMP + Iso-C17:0 CoA  (cytosol)

558. S-Adenosyl-L-methionine:tRNA (guanine-N1-)-methyltransferase, EC 2.1.1.31
   S-Adenosyl-L-methionine + tRNA guanine → S-Adenosyl-homocysteine + H+ + tRNA containing N1-methylguanine  (cytosol)

559. S-Adenosyl-L-methionine:tRNA (guanine-N7-)-methyltransferase, EC 2.1.1.33
   S-Adenosyl-L-methionine + tRNA guanine → S-Adenosyl-homocysteine + tRNA containing N7-methylguanine  (cytosol)

560. rxn11599, EC 3.5.2.6
   H2O + Penicillin G → H+ + Benzylpenicilloic acid  (cytosol)

561. Plasmenylcholine 2-acylhydrolase, EC 3.1.1.4
   H2O + Plasmenylcholine → Carboxylic acid + H+ + 1-Alkenylglycerophosphocholine  (cytosol)

562. ferrochelatase
   Fe2+ + Protoporphyrin ⇌ Heme + 2 H+  (cytosol)

563. adenine phosphoribosyltransferase, EC 2.4.2.7
   PPi + AICAR ⇌ PRPP + C04051  (cytosol)

564. 3-Hydroxybutyryl-CoA-hydratase
   H2O + Crotonyl-CoA ⇌ 3-Hydroxybutyryl-CoA  (cytosol)

565. 3-Hydroxybutyryl-CoA-reductase
   NAD + 3-Hydroxybutyryl-CoA ⇌ NADH + H+ + Acetoacetyl-CoA  (cytosol)

566. ferredoxin-NADP reductase, EC 1.18.1.2
   NADP + H+ + ferrodoxin (reduced form 4:2) ⇌ NADPH + ferrodoxin (oxidized form 4:2)  (cytosol)

567. proline oxidase, EC 1.5.1.2
   L-Proline + Ubiquinone-8 → H+ + 1-Pyrroline-5-carboxylate + Ubiquinol-8  (cytosol)

568. Peptidoglycan subunit synthesis
   2 Undecaprenyl-diphospho-N-acetylmuramoyl--N-acetylglucosamine-L-ala-D-glu-meso-2-6-diaminopimeloyl-D-ala-D-ala → 2 H+ + 2 Bactoprenyl diphosphate + two linked disacharide pentapeptide murein units (uncrosslinked, middle of chain)  (cytosol)

569. ATP:N-acetyl-D-hexosamine 1-phosphotransferase, EC 2.7.1.162
   ATP + N-Acetyl-D-hexosamine ⇌ ADP + N-Acetyl-alpha-D-hexosamine 1-phosphate  (cytosol)

570. [enzyme]-S-sulfanylcysteine:tRNA-uridine sulfurtransferase(ATP-hydrolysing), EC 2.8.1.4
   ATP + tRNA uridine + C15812 ⇌ PPi + AMP + C15811 + tRNA containing s2U  (cytosol)

571. ATP:[protein]-L-tyrosine O-phosphotransferase (receptor-type), EC 2.7.10.1, 2.7.10.2, 2.7.12.1, 2.7.12.2
   ATP + Protein tyrosine → ADP + Protein tyrosine phosphate  (cytosol)

572. Protein-tyrosine-phosphate phosphohydrolase, EC 3.1.3.48
   H2O + Protein tyrosine phosphate → Phosphate + H+ + Protein tyrosine  (cytosol)